Cardiolipin Biosynthesis CL(i-15:0/i-15:0/a-17:0/21:0) (SMP0512861)

Organism: Mus musculus
Category: Metabolite Pathway / Metabolic

Summary:
Cardiolipin (CL) is an important component of the inner mitochondrial membrane where it constitutes about 20% of the total lipid composition. It is essential for the optimal function of numerous enzymes that are involved in mitochondrial energy metabolism (Wikipedia). Cardiolipin biosynthesis occurs mainly in the mitochondria, but there also exists an alternative synthesis route for CDP-diacylglycerol that takes place in the endoplasmic reticulum. This second route may supplement this pathway. All membrane-localized enzymes are coloured dark green in the image. First, dihydroxyacetone phosphate (or glycerone phosphate) from glycolysis is used by the cytosolic enzyme glycerol-3-phosphate dehydrogenase [NAD(+)] to synthesize sn-glycerol 3-phosphate. Second, the mitochondrial outer membrane enzyme glycerol-3-phosphate acyltransferase esterifies an acyl-group to the sn-1 position of sn-glycerol 3-phosphate to form 1-acyl-sn-glycerol 3-phosphate (lysophosphatidic acid or LPA). Third, the enzyme 1-acyl-sn-glycerol-3-phosphate acyltransferase converts LPA into phosphatidic acid (PA or 1,2-diacyl-sn-glycerol 3-phosphate) by esterifying an acyl-group to the sn-2 position of the glycerol backbone. PA is then transferred to the inner mitochondrial membrane to continue cardiolipin synthesis. Fourth, magnesium-dependent phosphatidate cytidylyltransferase catalyzes the conversion of PA into CDP-diacylglycerol. Fifth, CDP-diacylglycerol--glycerol-3-phosphate 3-phosphatidyltransferase synthesizes phosphatidylglycerophosphate (PGP). Sixth, phosphatidylglycerophosphatase and protein-tyrosine phosphatase dephosphorylates PGP to form phosphatidylglycerol (PG). Last, cardiolipin synthase catalyzes the synthesis of cardiolipin by transferring a phosphatidyl group from a second CDP-diacylglycerol to PG. It requires a divalent metal cation cofactor.

Reactions among these elements:
1. Dihydroxyacetone phosphate + NADH => Glycerol 3-phosphate + NAD; enzyme: Glycerol-3-phosphate dehydrogenase [NAD(+)], cytoplasmic (Gpd1)
2. Isopentadecanoyl-CoA + Glycerol 3-phosphate => Coenzyme A + LysoPA(i-15:0/0:0); enzyme: Glycerol-3-phosphate acyltransferase

Proteins:
Glycerol-3-phosphate dehydrogenase [NAD(+)], cytoplasmic (Gpd1, P13707); Glycerol-3-phosphate dehydrogenase [NAD(+)], cytoplasmic (Gpd1, Q5DTS5); 1-Acyl-sn-glycerol-3-phosphate acyltransferase epsilon (Agpat5, Q9D1E8); 1-acyl-sn-glycerol-3-phosphate acyltransferase epsilon (Agpat5, Q8CGN6); Phosphatidate cytidylyltransferase 2 (Cds2, Q99L43); Phosphatidate cytidylyltransferase 2 (Cds2, Q6NSU1); CDP-diacylglycerol--glycerol-3-phosphate 3-phosphatidyltransferase, mitochondrial (Pgs1, Q8BHF7); CDP-diacylglycerol--glycerol-3-phosphate 3-phosphatidyltransferase, mitochondrial (Pgs1, Q8R4R7); Phosphatidylglycerophosphatase and protein-tyrosine phosphatase 1 (Ptpmt1, Q66GT5); Phosphatidylglycerophosphatase and protein-tyrosine phosphatase 1 (Ptpmt1, Q9D622); Glycerol-3-phosphate acyltransferase; Cardiolipin synthase

Genes in the diagram:
Gpam, Crls1

Metabolites:
CDP-DG(i-15:0/i-15:0); Coenzyme A; Cytidine monophosphate; Cytidine triphosphate; Dihydroxyacetone phosphate; Glycerol 3-phosphate; Hydrogen Ion; Isopentadecanoyl-CoA; LysoPA(i-15:0/0:0); NAD; NADH; PA(i-15:0/i-15:0); PG(16:0/16:0); Phosphate; Pyrophosphate; Water

References:
PMID 3027100, PMID 3755721, PMID 3015943, PMID 1721057, PMID 16682971, PMID 16141072